SRR9275549.asm1 (Gibbons-Lab/2021_microbiome_course_data): Inositol phosphate metabolism
Organism: an organism or community that the file does not name
3 reactions and 3 genes.
The model file names no subsystems; reactions are grouped by the subsystem or pathway that their identifiers have in BiGG, VMH, KEGG or MetaCyc, so a group may be only a fragment of its pathway.

- D-Glucose 6-phosphate => 1D-myo-Inositol 1-phosphate in the cytosol. Myo Inositol 1 phosphate synthase (EC 5.5.1.4), encoded by k141_176_24.
- D-Glucose 6-phosphate <=> 1D-myo-Inositol 3-phosphate in the cytosol. 1D-myo-inositol-3-phosphate lyase (isomerizing) (EC 5.5.1.4), encoded by k141_176_24.
- H2O + 1D-myo-Inositol 3-phosphate => Myo-Inositol + Phosphate in the cytosol. 1D-myo-Inositol 3-phosphate phosphohydrolase (EC 3.1.3.25), encoded by k141_24_94 or k141_62_25.